One subsystem of Model Exported from COBRA Toolbox (hongzhonglu/yeast_GEM_multi_omics_analysis), a genome-scale metabolic model of Saccharomyces cerevisiae S288C: 8 reactions and 5 genes.

reaction | equation | compartment | EC | gene rule | PMID
5,10-methylenetetrahydrofolate reductase (NADPH) | 5,10-methylenetetrahydrofolate + H+ + NADPH -> 5-methyltetrahydrofolate + NADP(+) | cytoplasm | - | MET13 [YGL125W] or MET12 [YPL023C] | -
methylenetetrahydrofolate dehydrogenase (NADP) | 5,10-methylenetetrahydrofolate + NADP(+) <-> 5,10-methenyl-THF + NADPH | cytoplasm | - | ADE3 [YGR204W] | -
methenyltetrahydrofolate cyclohydrolase | 5,10-methenyl-THF + H2O <-> 10-formyl-THF + H+ | cytoplasm | - | ADE3 [YGR204W] | -
formate-tetrahydrofolate ligase | ATP + formate + THF <-> 10-formyl-THF + ADP + phosphate | cytoplasm | - | ADE3 [YGR204W] | -
formate-tetrahydrofolate ligase | ATP + formate + THF <-> 10-formyl-THF + ADP + phosphate | cytoplasm | - | MIS1 [YBR084W] | -
methenyltetrahydrifikate cyclohydrolase | 5,10-methenyl-THF + H2O <-> 10-formyl-THF + H+ | cytoplasm | - | MIS1 [YBR084W] | -
methylenetetrahydrofolate dehydrogenase (NAD) | 5,10-methylenetetrahydrofolate + NAD -> 5,10-methenyl-THF + NADH | cytoplasm | - | MTD1 [YKR080W] | -
methylenetetrahydrofolate dehydrogenase (NADP) | 5,10-methylenetetrahydrofolate + NADP(+) <-> 5,10-methenyl-THF + NADPH | cytoplasm | - | MIS1 [YBR084W] | -

Subsystem: One carbon pool by folate